Azotobacter vinelandii CA6 (jmcamza/biotech-strains-gems): Methylglyoxal Metabolism
Organism: Azotobacter vinelandii CA6
6 reactions and 8 genes.
The model file names no subsystems; reactions are grouped by the subsystem or pathway that their identifiers have in BiGG, VMH, KEGG or MetaCyc, so a group may be only a fragment of its pathway.

reaction | equation | compartment | EC | gene rule | PMID
Methylglyoxal synthase | Dihydroxyacetone phosphate -> Methylglyoxal + Phosphate | cytosol | 4.2.3.3 | none (spontaneous) | -
Aldose reductase (methylglyoxal) | H+ + Methylglyoxal + NADPH -> Acetol + NADP+ | cytosol | 1.1.1.- | mgrA or ACZ5DL_RS05705 | -
D-Lactaldehyde:NAD+ 1-oxidoreductase | H+ + Methylglyoxal + NADH -> D-Lactaldehyde + NAD+ | cytosol | 1.1.1.79 | ACZ5DL_RS04840 | -
Lacaldehyde reductase (R-propane-1,2-diol forming) | H+ + D-Lactaldehyde + NADH <-> (R)-Propane-1,2-diol + NAD+ | cytosol | 1.1.1.77 | ACZ5DL_RS17190 | -
Lactoylglutathione lyase | Reduced glutathione + Methylglyoxal -> (R)-S-Lactoylglutathione | cytosol | 4.4.1.5 | gloA2 or gloA | -
Hydroxyacylglutathione hydrolase | H2O + (R)-S-Lactoylglutathione -> Reduced glutathione + H+ + D-Lactate | cytosol | 3.1.2.6 | gloB or ACZ5DL_RS01540 | -